One subsystem of Pseudomonas_aeruginosa_T38079_SEED_model (liaochen1988/Source_code_for_Pseudomonas_Metabolomics_Paper), a genome-scale metabolic model of Pseudomonas aeruginosa: 3 reactions and 4 genes.
The model file names no subsystems; reactions are grouped by the subsystem or pathway that their identifiers have in BiGG, VMH, KEGG or MetaCyc, so a group may be only a fragment of its pathway.

1. CTP:ethanolamine-phosphate cytidylyltransferase, EC 2.7.7.14
   CTP + Ciliatine <-> PPi + H+ + CMPciliatine  (cytosol_0)
   Genes: fig|287.6628.peg.984 or fig|287.6628.peg.5723

2. (2-Aminoethyl)phosphonate:pyruvate aminotransferase, EC 2.6.1.37
   Pyruvate + Ciliatine <-> L-Alanine + Phosphonoacetaldehyde  (cytosol_0)
   Genes: fig|287.6628.peg.3944

3. 2-Phosphonoacetaldehyde phosphonohydrolase, EC 3.11.1.1
   H2O + Phosphonoacetaldehyde -> Phosphate + H+ + Acetaldehyde  (cytosol_0)
   Genes: fig|287.6628.peg.3943

Subsystem: Phosphonate and phosphinate metabolism